A KEGG organism pathway
Organism: Paraburkholderia phenoliruptrix (Prokaryotes > Bacteria > Betaproteobacteria > Paraburkholderia) (part 7 of 10)
Derived from the reference map by orthology, which does not show that the pathway is active here.

Further reactions:
* N-Acylsphingosine <=> Glucosylceramide. UDP-glucose + N-Acylsphingosine <=> UDP + Glucosylceramide (R01497, EC 2.4.1.80). Catalysed by ceramide glucosyltransferase: BUPH_02073, BUPH_02078.
* Methanol <=> Formaldehyde. Methanol + 2 Ferricytochrome cL <=> Formaldehyde + 2 Ferrocytochrome cL + 2 H+ (R01146, EC 1.1.2.10). Catalysed by lanthanide-dependent methanol dehydrogenase: BUPH_00526.
* GDP-4-dehydro-6-deoxy-D-mannose <=> GDP-L-fucose. GDP-L-fucose + NADP+ <=> GDP-4-dehydro-6-deoxy-D-mannose + NADPH + H+ (R05692, EC 1.1.1.271). Catalysed by GDP-L-fucose synthase: BUPH_04409.
* UDP-N-acetyl-alpha-D-glucosamine <=> UDP-N-acetyl-D-mannosamine (R00420, EC 5.1.3.14). Catalysed by UDP-N-acetylglucosamine 2-epimerase (non-hydrolysing): BUPH_01780.
* Hexadecanoic acid <=> Palmitoyl-CoA. ATP + Hexadecanoic acid + CoA <=> AMP + Palmitoyl-CoA + Diphosphate (R01280, EC 6.2.1.3). Catalysed by long-chain-fatty-acid---CoA ligase: BUPH_01937, BUPH_03389, BUPH_03649.
* Ubiquinone + NADH + H+ => Ubiquinol + NAD+. Ubiquinone + NADH + H+ + 4 H+ <=> Ubiquinol + NAD+ + 4 H+ (R11945, EC 7.1.1.2). Catalysed by NADH-quinone oxidoreductase subunit A: BUPH_05159; NADH-quinone oxidoreductase subunit B: BUPH_05158; NADH-quinone oxidoreductase subunit C: BUPH_05157; NADH-quinone oxidoreductase subunit D: BUPH_05156; NADH-quinone oxidoreductase subunit E: BUPH_05155; NADH-quinone oxidoreductase subunit F: BUPH_05154; NADH-quinone oxidoreductase subunit G: BUPH_05153; NADH-quinone oxidoreductase subunit H: BUPH_05152; NADH-quinone oxidoreductase subunit I: BUPH_05151; NADH-quinone oxidoreductase subunit J: BUPH_05150; NADH-quinone oxidoreductase subunit K: BUPH_05149; NADH-quinone oxidoreductase subunit L: BUPH_05148; NADH-quinone oxidoreductase subunit M: BUPH_00004, BUPH_05147; NADH-quinone oxidoreductase subunit N: BUPH_05146.
* D-Ribose 5-phosphate <=> 5-Phospho-alpha-D-ribose 1-diphosphate. ATP + D-Ribose 5-phosphate <=> AMP + 5-Phospho-alpha-D-ribose 1-diphosphate (R01049, EC 2.7.6.1). Catalysed by ribose-phosphate pyrophosphokinase: BUPH_04198.
* Thiosulfate <=> Sulfate. Thiosulfate + 5 H2O + 8 Ferricytochrome c <=> 2 Sulfate + 8 Ferrocytochrome c + 10 H+ (R10151). Catalysed by sulfane dehydrogenase subunit SoxC: BUPH_00063; S-disulfanyl-L-cysteine oxidoreductase SoxD: BUPH_00062.
* 2-Oxoadipate <=> Glutaryl-CoA. 2-Oxoadipate + CoA + NAD+ <=> Glutaryl-CoA + CO2 + NADH + H+ (R01933, EC 1.2.1.-). Catalysed by dihydrolipoyl dehydrogenase: BUPH_01908, BUPH_02878; 2-oxoglutarate dehydrogenase E2 component (dihydrolipoamide succinyltransferase): BUPH_01907.
* 3-Dehydroshikimate <=> 3,4-Dihydroxybenzoate. 3-Dehydroshikimate <=> 3,4-Dihydroxybenzoate + H2O (R01627, EC 4.2.1.118). Catalysed by 3-dehydroshikimate dehydratase: BUPH_00693.
* Malonyl-[acyl-carrier protein] + Hexadecanoyl-[acp] <=> 3-Oxostearoyl-[acp]. Hexadecanoyl-[acp] + Malonyl-[acyl-carrier protein] <=> 3-Oxostearoyl-[acp] + Acyl-carrier protein + CO2 (R07762, EC 2.3.1.179, 2.3.1.41). Catalysed by 3-oxoacyl-[acyl-carrier-protein] synthase I: BUPH_03251, BUPH_03255; 3-oxoacyl-[acyl-carrier-protein] synthase II: BUPH_03119, BUPH_03252.
* 3-Oxostearoyl-[acp] <=> (3R)-3-Hydroxyoctadecanoyl-[acyl-carrier protein]. 3-Oxostearoyl-[acp] + NADPH + H+ <=> (3R)-3-Hydroxyoctadecanoyl-[acyl-carrier protein] + NADP+ (R07763, EC 1.1.1.100). Catalysed by 3-oxoacyl-[acyl-carrier protein] reductase: BUPH_00940, BUPH_00957, BUPH_01772, BUPH_01940, BUPH_02082, BUPH_03121, BUPH_03253, yhdF, BUPH_04924, BUPH_04941, BUPH_05199, BUPH_05336, BUPH_06491.
* (3R)-3-Hydroxyoctadecanoyl-[acyl-carrier protein] <=> (2E)-Octadecenoyl-[acp]. (3R)-3-Hydroxyoctadecanoyl-[acyl-carrier protein] <=> (2E)-Octadecenoyl-[acp] + H2O (R07764, EC 2.3.1.-, 4.2.1.-). Catalysed by 3-hydroxyacyl-[acyl-carrier-protein] dehydratase: BUPH_02723.
* Retinol <=> Retinal. Retinol + NAD+ <=> Retinal + NADH + H+ (R02124, EC 1.1.1.1). Catalysed by alcohol dehydrogenase: adhT (BUPH_08363); S-(hydroxymethyl)glutathione dehydrogenase / alcohol dehydrogenase: BUPH_03428; alcohol dehydrogenase, propanol-preferring: BUPH_00640, BUPH_01567.
* CoA <=> Acyl-carrier protein. CoA + Apo-[acyl-carrier protein] <=> Adenosine 3',5'-bisphosphate + Acyl-carrier protein (R01625, EC 2.7.8.7, 2.7.8.-). Catalysed by holo-[acyl-carrier protein] synthase: acpS (BUPH_03106); 4'-phosphopantetheinyl transferase: BUPH_01172.
* Acetoacetyl-CoA <=> Acetoacetate. Succinyl-CoA + Acetoacetate <=> Succinate + Acetoacetyl-CoA (R00410, EC 2.8.3.5). Catalysed by 3-oxoacid CoA-transferase subunit A: BUPH_02472, BUPH_02996; 3-oxoacid CoA-transferase subunit B: BUPH_02471, BUPH_02994.
* Acetoacetyl-CoA <=> Acetoacetate. ATP + Acetoacetate + CoA <=> AMP + Diphosphate + Acetoacetyl-CoA (R01357, EC 6.2.1.16). Catalysed by acetoacetyl-CoA synthetase: BUPH_01032.
* Acetoacetyl-CoA <=> (S)-3-Hydroxybutanoyl-CoA. (S)-3-Hydroxybutanoyl-CoA + NADP+ <=> Acetoacetyl-CoA + NADPH + H+ (R01976, EC 1.1.1.157). Catalysed by 3-hydroxybutyryl-CoA dehydrogenase: BUPH_01414, BUPH_05132.
* (R)-3-Hydroxybutanoyl-CoA <=> Poly-beta-hydroxybutyrate. n (R)-3-Hydroxybutanoyl-CoA <=> Poly-beta-hydroxybutyrate + n CoA (R04254, EC 2.3.1.304). Catalysed by poly[(R)-3-hydroxyalkanoate] polymerase subunit PhaC: BUPH_02264.
* Poly-beta-hydroxybutyrate <=> (R)-3-((R)-3-Hydroxybutanoyloxy)butanoate. Poly-beta-hydroxybutyrate + H2O <=> Poly[(R)-3-hydroxybutanoate]x + (R)-3-((R)-3-Hydroxybutanoyloxy)butanoate (R05118, EC 3.1.1.75). Catalysed by poly(3-hydroxybutyrate) depolymerase: BUPH_00052, BUPH_04487, BUPH_05239.
* (R)-3-((R)-3-Hydroxybutanoyloxy)butanoate <=> (R)-3-Hydroxybutanoate. (R)-3-((R)-3-Hydroxybutanoyloxy)butanoate + H2O <=> 2 (R)-3-Hydroxybutanoate (R00048, EC 3.1.1.22). Catalysed by hydroxybutyrate-dimer hydrolase: BUPH_05869.
* Crotonoyl-CoA <=> Butanoyl-CoA. Butanoyl-CoA + NAD+ <=> Crotonoyl-CoA + NADH + H+ (R01171, EC 1.3.1.44). Catalysed by enoyl-[acyl-carrier protein] reductase / trans-2-enoyl-CoA reductase (NAD+): BUPH_02143.
* 3-Oxopropanoate <=> beta-Alanine. L-Alanine + 3-Oxopropanoate <=> Pyruvate + beta-Alanine (R00907, EC 2.6.1.18). Catalysed by beta-alanine--pyruvate transaminase: BUPH_00860.
* 3-Oxopropanoate <=> beta-Alanine. beta-Alanine + 2-Oxoglutarate <=> 3-Oxopropanoate + L-Glutamate (R00908, EC 2.6.1.19). Catalysed by 4-aminobutyrate aminotransferase: BUPH_00733.
* Propanoyl-CoA <=> Propanoyl phosphate. Propanoyl-CoA + Orthophosphate <=> Propanoyl phosphate + CoA (R00921, EC 2.3.1.8). Catalysed by phosphate acetyltransferase: BUPH_00044.
* Propanoyl-CoA <=> 2-Methylacetoacetyl-CoA. Propanoyl-CoA + Acetyl-CoA <=> CoA + 2-Methylacetoacetyl-CoA (R00927, EC 2.3.1.16). Catalysed by acetyl-CoA acyltransferase: BUPH_04268.
* 2-Chloro-3-oxoadipate <=> 2,5-Dichloro-4-oxohex-2-enedioate. 2,5-Dichloro-4-oxohex-2-enedioate + 2 NADH + 2 H+ <=> 2-Chloro-3-oxoadipate + Hydrochloric acid + 2 NAD+ (R06848, EC 1.3.1.32). Catalysed by maleylacetate reductase: BUPH_02468, BUPH_06040.
* 2,5-Dichloro-4-oxohex-2-enedioate <=> 2,5-Dichloro-carboxymethylenebut-2-en-4-olide. 2,5-Dichloro-carboxymethylenebut-2-en-4-olide + H2O <=> 2,5-Dichloro-4-oxohex-2-enedioate (R06835, EC 3.1.1.45). Catalysed by carboxymethylenebutenolidase: BUPH_01245, BUPH_01514, BUPH_04024.
* L-Glutamate <=> L-Glutamine. L-Glutamine + H2O <=> L-Glutamate + Ammonia (R00256, EC 3.5.1.2, 6.3.5.5). Catalysed by glutaminase: BUPH_00348; carbamoyl-phosphate synthase large subunit: BUPH_03081; carbamoyl-phosphate synthase small subunit: BUPH_03082.
* L-Glutamate <=> D-Glutamate (R00260, EC 5.1.1.3). Catalysed by glutamate racemase: BUPH_01680.
* 2-Oxoglutarate <=> L-Glutamate. 2 L-Glutamate + NADP+ <=> L-Glutamine + 2-Oxoglutarate + NADPH + H+ (R00114, EC 1.4.1.13). Catalysed by glutamate synthase (NADPH) large chain: BUPH_06321; glutamate synthase (NADPH) small chain: BUPH_06320.
* L-Glutamate <=> (S)-1-Pyrroline-5-carboxylate. (S)-1-Pyrroline-5-carboxylate + NAD+ + 2 H2O <=> L-Glutamate + NADH + H+ (R00707, EC 1.2.1.88). Catalysed by RHH-type transcriptional regulator, proline utilization regulon repressor / proline dehydrogenase / delta 1-pyrroline-5-carboxylate dehydrogenase: BUPH_03831.
* 2-Oxoglutarate <=> L-Glutamate. L-Glutamate + NAD+ + H2O <=> 2-Oxoglutarate + Ammonia + NADH + H+ (R00243, EC 1.4.1.2, 1.4.1.3). Catalysed by glutamate dehydrogenase (NAD(P)+): BUPH_03535; glutamate dehydrogenase: BUPH_00729.
* Glyoxylate <=> 2-Hydroxy-3-oxopropanoate. 2 Glyoxylate <=> 2-Hydroxy-3-oxopropanoate + CO2 (R00013, EC 4.1.1.47). Catalysed by tartronate-semialdehyde synthase: BUPH_02327.
* 2-Hydroxy-3-oxopropanoate <=> 2-Dehydro-3-deoxy-D-glucarate. 2-Hydroxy-3-oxopropanoate + Pyruvate <=> 2-Dehydro-3-deoxy-D-glucarate (R03277, EC 4.1.2.20). Catalysed by 2-dehydro-3-deoxyglucarate aldolase: BUPH_03967, BUPH_06165.
* Glyoxylate <=> Glycolate. Glycolate + NADP+ <=> Glyoxylate + NADPH + H+ (R00465, EC 1.1.1.79). Catalysed by glyoxylate/hydroxypyruvate/2-ketogluconate reductase: BUPH_02021, BUPH_03138; glyoxylate/hydroxypyruvate reductase: BUPH_00979, BUPH_05938, ghrA.
* (4R)-4-Hydroxy-2-oxoglutarate <=> L-erythro-4-Hydroxyglutamate. L-erythro-4-Hydroxyglutamate + 2-Oxoglutarate <=> (4R)-4-Hydroxy-2-oxoglutarate + L-Glutamate (R05052, EC 2.6.1.1). Catalysed by aspartate aminotransferase: BUPH_05104.
* L-erythro-4-Hydroxyglutamate <=> L-1-Pyrroline-3-hydroxy-5-carboxylate. L-1-Pyrroline-3-hydroxy-5-carboxylate + NAD+ + 2 H2O <=> L-erythro-4-Hydroxyglutamate + NADH + H+ (R04444, EC 1.2.1.88). Catalysed by RHH-type transcriptional regulator, proline utilization regulon repressor / proline dehydrogenase / delta 1-pyrroline-5-carboxylate dehydrogenase: BUPH_03831.
* L-erythro-4-Hydroxyglutamate <=> L-1-Pyrroline-3-hydroxy-5-carboxylate. L-1-Pyrroline-3-hydroxy-5-carboxylate + NADP+ + 2 H2O <=> L-erythro-4-Hydroxyglutamate + NADPH + H+ (R04445, EC 1.2.1.88). Catalysed by RHH-type transcriptional regulator, proline utilization regulon repressor / proline dehydrogenase / delta 1-pyrroline-5-carboxylate dehydrogenase: BUPH_03831.
* L-erythro-4-Hydroxyglutamate <=> L-4-Hydroxyglutamate semialdehyde. L-erythro-4-Hydroxyglutamate + NADH + H+ <=> L-4-Hydroxyglutamate semialdehyde + NAD+ + H2O (R05051, EC 1.2.1.88). Catalysed by RHH-type transcriptional regulator, proline utilization regulon repressor / proline dehydrogenase / delta 1-pyrroline-5-carboxylate dehydrogenase: BUPH_03831.
* (4R)-4-Hydroxy-2-oxoglutarate <=> L-erythro-4-Hydroxyglutamate. D-Aspartate + (4R)-4-Hydroxy-2-oxoglutarate <=> Oxaloacetate + L-erythro-4-Hydroxyglutamate (R05053, EC 2.6.1.21). Catalysed by D-alanine transaminase: BUPH_04125.
* Glyoxylate <=> Glycolate. Glycolate + Acceptor <=> Glyoxylate + Reduced acceptor (R00476, EC 1.1.99.14). Catalysed by glycolate dehydrogenase FAD-linked subunit: BUPH_04320; glycolate dehydrogenase FAD-binding subunit: BUPH_04319; glycolate dehydrogenase iron-sulfur subunit: BUPH_04318.
* L-Serine + Glyoxylate <=> Glycine + Hydroxypyruvate. L-Serine + Pyruvate <=> Hydroxypyruvate + L-Alanine (R00585, EC 2.6.1.51). Catalysed by alanine-glyoxylate transaminase / serine-glyoxylate transaminase / serine-pyruvate transaminase: BUPH_01368.
* Glycolaldehyde <=> Glycolate. Glycolaldehyde + NAD+ + H2O <=> Glycolate + NADH + H+ (R01333, EC 1.2.1.21). Catalysed by lactaldehyde dehydrogenase / glycolaldehyde dehydrogenase: BUPH_02150.
* Pyridoxine <=> Pyridoxine phosphate. ATP + Pyridoxine <=> ADP + Pyridoxine phosphate (R01909, EC 2.7.1.35). Catalysed by pyridoxine kinase: BUPH_01807.
* Hydroxypyruvate <=> 2-Hydroxy-3-oxopropanoate (R01394, EC 5.3.1.22). Catalysed by hydroxypyruvate isomerase: BUPH_02328.
* Glycine <=> L-2-Amino-3-oxobutanoic acid. Acetyl-CoA + Glycine <=> CoA + L-2-Amino-3-oxobutanoic acid (R00371, EC 2.3.1.29). Catalysed by glycine C-acetyltransferase: BUPH_01345, BUPH_08495.
* Glycine <=> L-Threonine. L-Threonine <=> Glycine + Acetaldehyde (R00751, EC 4.1.2.48). Catalysed by threonine aldolase: BUPH_03042, BUPH_05852.
* L-Threonine <=> L-2-Amino-3-oxobutanoic acid. L-Threonine + NAD+ <=> L-2-Amino-3-oxobutanoic acid + NADH + H+ (R01465, EC 1.1.1.103). Catalysed by threonine 3-dehydrogenase: BUPH_01346, BUPH_04947.
* alpha-Aminopropiononitrile <=> Alanine. alpha-Aminopropiononitrile + 2 H2O <=> Alanine + Ammonia (R03542, EC 3.5.5.1). Catalysed by nitrilase: BUPH_01858.
* gamma-Amino-gamma-cyanobutanoate <=> Glutamate. gamma-Amino-gamma-cyanobutanoate + 2 H2O <=> Glutamate + Ammonia (R01887, EC 3.5.5.1). Catalysed by nitrilase: BUPH_01858.
* L-Aspartate <=> D-Aspartate (R00491, EC 5.1.1.13). Catalysed by aspartate racemase: BUPH_05844.
* Pyruvate <=> (S)-Lactate. (S)-Lactate + 2 Ferricytochrome c <=> Pyruvate + 2 Ferrocytochrome c + 2 H+ (R00196, EC 1.1.2.3). Catalysed by L-lactate dehydrogenase (cytochrome): BUPH_00998.
* Acetate <=> Acetyl-CoA. ATP + Acetate + CoA <=> ADP + Acetyl-CoA + Orthophosphate (R00229, EC 6.2.1.13). Catalysed by acetate---CoA ligase (ADP-forming): BUPH_02664.
* Acetate <=> Acetyl adenylate. ATP + Acetate <=> Diphosphate + Acetyl adenylate (R00316, EC 6.2.1.1). Catalysed by acetyl-CoA synthetase: BUPH_00398, BUPH_01685.
* Acetyl adenylate <=> Acetyl-CoA. Acetyl adenylate + CoA <=> AMP + Acetyl-CoA (R00236, EC 6.2.1.1). Catalysed by acetyl-CoA synthetase: BUPH_00398, BUPH_01685.
* Acetaldehyde <=> Acetate. Acetaldehyde + NAD+ + H2O <=> Acetate + NADH + H+ (R00710, EC 1.2.1.3). Catalysed by aldehyde dehydrogenase (NAD+): BUPH_01212, BUPH_01984, BUPH_02090, BUPH_02469, BUPH_02682, BUPH_04480, BUPH_04506, BUPH_04697, BUPH_05335, BUPH_05837, BUPH_05890, BUPH_05936.
* Acetaldehyde <=> Acetate. Acetaldehyde + NADP+ + H2O <=> Acetate + NADPH + H+ (R00711, EC 1.2.1.-). Catalysed by aldehyde dehydrogenase: BUPH_03937, BUPH_04943.
* Acetaldehyde <=> Phosphonoacetaldehyde. Phosphonoacetaldehyde + H2O <=> Acetaldehyde + Orthophosphate (R00747, EC 3.11.1.1). Catalysed by phosphonoacetaldehyde hydrolase: BUPH_02085.
* Phosphonoacetaldehyde <=> Phosphonoacetate. Phosphonoacetaldehyde + NAD+ + H2O <=> Phosphonoacetate + NADH + H+ (R04251, EC 1.2.1.-). Catalysed by phosphonoacetaldehyde dehydrogenase: BUPH_05553.
* Phosphonoacetate <=> Acetate. Phosphonoacetate + H2O <=> Acetate + Orthophosphate (R00318, EC 3.11.1.2). Catalysed by phosphonoacetate hydrolase: BUPH_05554.
* D-Ribose 1,5-bisphosphate <=> 5-Phospho-alpha-D-ribose 1-diphosphate. D-Ribose 1,5-bisphosphate + ATP <=> 5-Phospho-alpha-D-ribose 1-diphosphate + ADP (R06836, EC 2.7.4.23). Catalysed by ribose 1,5-bisphosphokinase: BUPH_05816.
* (S)-Lactate <=> Lactoyl-CoA. Lactoyl-CoA + Propanoate <=> (S)-Lactate + Propanoyl-CoA (R01449, EC 2.8.3.1). Catalysed by propionate CoA-transferase: BUPH_02552.
* Methylglyoxal <=> Pyruvate. Methylglyoxal + NAD+ + H2O <=> Pyruvate + NADH + H+ (R00203, EC 1.2.1.22). Catalysed by lactaldehyde dehydrogenase / glycolaldehyde dehydrogenase: BUPH_02150.
* Pyruvate <=> (R)-Lactate. (R)-Lactate + 2 Ferricytochrome c <=> Pyruvate + 2 Ferrocytochrome c + 2 H+ (R00197, EC 1.1.2.4). Catalysed by D-lactate dehydrogenase (cytochrome): BUPH_04322.
* Acetyl phosphate <=> Acetate. Acetyl phosphate + H2O <=> Acetate + Orthophosphate (R00317, EC 3.6.1.7). Catalysed by acylphosphatase: BUPH_01314.
* Pyruvate <=> Acetyl-CoA. Pyruvate + CoA + NAD+ <=> Acetyl-CoA + CO2 + NADH + H+ (R00209, EC 1.2.1.104). Catalysed by pyruvate dehydrogenase E1 component: BUPH_02880, BUPH_03910; dihydrolipoyl dehydrogenase: BUPH_01908, BUPH_02878; pyruvate dehydrogenase E2 component (dihydrolipoyllysine-residue acetyltransferase): BUPH_02879, acoC (BUPH_04934).
* Pyruvate <=> (S)-Lactate. (S)-Lactate + NAD+ <=> Pyruvate + NADH + H+ (R00703, EC 1.1.1.27). Catalysed by L-lactate dehydrogenase: BUPH_04681.
* Pyruvate <=> (R)-Lactate. (R)-Lactate + NAD+ <=> Pyruvate + NADH + H+ (R00704, EC 1.1.1.28). Catalysed by D-lactate dehydrogenase (quinone): BUPH_04985.
* Pyruvate <=> L-Cysteine. L-Cysteine + H2O <=> Hydrogen sulfide + Pyruvate + Ammonia (R00782, EC 4.4.1.13). Catalysed by cysteine-S-conjugate beta-lyase: BUPH_02256, BUPH_04953; cysteine-S-conjugate beta-lyase: BUPH_05069, patB.
* L-Cystine <=> Thiocysteine. L-Cystine + H2O <=> Pyruvate + Ammonia + Thiocysteine (R02408, EC 4.4.1.13). Catalysed by cysteine-S-conjugate beta-lyase: BUPH_02256, BUPH_04953; cysteine-S-conjugate beta-lyase: BUPH_05069, patB.
* L-Cysteate <=> 3-Sulfopyruvate. L-Cysteate + 2-Oxoglutarate <=> 3-Sulfopyruvate + L-Glutamate (R02433, EC 2.6.1.1). Catalysed by aspartate aminotransferase: BUPH_05104.
* Pyruvate <=> D-Alanine. D-Alanine + 2-Oxoglutarate <=> Pyruvate + D-Glutamate (R01148, EC 2.6.1.21). Catalysed by D-alanine transaminase: BUPH_04125.
* D-Alanine <=> D-Alanyl-D-alanine. ATP + 2 D-Alanine <=> ADP + Orthophosphate + D-Alanyl-D-alanine (R01150, EC 6.3.2.4). Catalysed by D-alanine-D-alanine ligase: BUPH_03635.
* Pyruvate <=> D-Alanine. D-Amino acid + Pyruvate <=> 2-Oxo acid + D-Alanine (R01344, EC 2.6.1.21). Catalysed by D-alanine transaminase: BUPH_04125.
* Pyruvate <=> Mercaptopyruvate. Mercaptopyruvate + Thioredoxin <=> Hydrogen sulfide + Pyruvate + Thioredoxin disulfide (R03105, EC 2.8.1.2). Catalysed by thiosulfate/3-mercaptopyruvate sulfurtransferase: BUPH_01515.
* L-Cysteine <=> D-Cysteine (R00903, EC 5.1.1.10). Catalysed by amino-acid racemase: BUPH_02888.
* Pyruvate <=> Acetate. Pyruvate + Ubiquinone + H2O <=> Acetate + Ubiquinol + CO2 (R03145, EC 1.2.5.1). Catalysed by pyruvate dehydrogenase (quinone): BUPH_00583, BUPH_00663.
* 3-Sulfinylpyruvate <=> 3-Sulfino-L-alanine. 3-Sulfino-L-alanine + 2-Oxoglutarate <=> 3-Sulfinylpyruvate + L-Glutamate (R02619, EC 2.6.1.1). Catalysed by aspartate aminotransferase: BUPH_05104.
* 3-Sulfino-L-alanine <=> Sulfur dioxide. 3-Sulfino-L-alanine <=> L-Alanine + Sulfur dioxide (R00863, EC 4.1.1.12). Catalysed by aspartate 4-decarboxylase: BUPH_04382.
* L-Cysteine + [Enzyme]-cysteine <=> [Enzyme]-S-sulfanylcysteine. [Enzyme]-cysteine + L-Cysteine <=> [Enzyme]-S-sulfanylcysteine + L-Alanine (R07460, EC 2.8.1.7). Catalysed by cysteine desulfurase: BUPH_02867.
* Pyruvate <=> (R)-Lactate. (R)-Lactate + Quinone <=> Pyruvate + Hydroquinone (R11591, EC 1.1.5.12). Catalysed by D-lactate dehydrogenase (quinone): BUPH_04985.
* Mercaptopyruvate <=> L-Cysteine. L-Cysteine + 2-Oxoglutarate <=> Mercaptopyruvate + Glutamate (R00896, EC 2.6.1.1). Catalysed by aspartate aminotransferase: BUPH_05104.
* Phosphoenolpyruvate <=> Pyruvate. Nucleoside triphosphate + Pyruvate <=> NDP + Phosphoenolpyruvate (R02320, EC 2.7.1.40). Catalysed by pyruvate kinase: BUPH_03452, BUPH_06434.
* Oxaloacetate <=> L-Aspartate. L-Aspartate + H2O + Oxygen <=> Oxaloacetate + Ammonia + Hydrogen peroxide (R00357, EC 1.4.3.16). Catalysed by L-aspartate oxidase: BUPH_03334.
* 2-Oxoglutarate <=> Succinyl-CoA. 2-Oxoglutarate + CoA + NAD+ <=> Succinyl-CoA + CO2 + NADH + H+ (R08549, EC 1.2.1.105). Catalysed by 2-oxoglutarate dehydrogenase E1 component: BUPH_00932, BUPH_01906; dihydrolipoyl dehydrogenase: BUPH_01908, BUPH_02878; 2-oxoglutarate dehydrogenase E2 component (dihydrolipoamide succinyltransferase): BUPH_01907.
* D-Glutamate <=> D-Glutamine. D-Glutamine + H2O <=> D-Glutamate + Ammonia (R01579, EC 3.5.1.2). Catalysed by glutaminase: BUPH_00348.
* L-Glutamine <=> D-Glutamine (R00579, EC 5.1.1.10). Catalysed by amino-acid racemase: BUPH_02888.
* trans,trans-Farnesyl diphosphate <=> Squalene. 2 trans,trans-Farnesyl diphosphate + NADPH + H+ <=> Squalene + 2 Diphosphate + NADP+ (R06223, EC 2.5.1.21). Catalysed by farnesyl-diphosphate farnesyltransferase: BUPH_01141.
* Long-chain acyl-[acyl-carrier protein] <=> 5'-Methylthioadenosine. Acyl-[acyl-carrier protein] + S-Adenosyl-L-methionine <=> Acyl-carrier protein + 5'-Methylthioadenosine + N-Acyl-L-homoserine lactone (R08940, EC 2.3.1.184). Catalysed by acyl homoserine lactone synthase: BUPH_00927.
* Succinate semialdehyde <=> 2,4-Dihydroxyhept-2-enedioate. Succinate semialdehyde + Pyruvate <=> 2,4-Dihydroxyhept-2-enedioate (R01647, EC 4.1.2.52). Catalysed by 4-hydroxy-2-oxoheptanedioate aldolase: BUPH_05753.
* 2-Methylpropanoyl-CoA <=> 2-Methylprop-2-enoyl-CoA. 2-Methylpropanoyl-CoA + Acceptor <=> 2-Methylprop-2-enoyl-CoA + Reduced acceptor (R02661, EC 1.3.8.1, 1.3.8.7). Catalysed by butyryl-CoA dehydrogenase: BUPH_04087; acyl-CoA dehydrogenase: BUPH_01241, BUPH_02391, BUPH_05136.
* 2-Methylprop-2-enoyl-CoA <=> (S)-3-Hydroxyisobutyryl-CoA. 2-Methylprop-2-enoyl-CoA + H2O <=> (S)-3-Hydroxyisobutyryl-CoA (R04224, EC 4.2.1.17). Catalysed by enoyl-CoA hydratase: BUPH_06219.
* (S)-3-Hydroxyisobutyrate <=> (S)-Methylmalonate semialdehyde. (S)-3-Hydroxyisobutyrate + NAD+ <=> (S)-Methylmalonate semialdehyde + NADH + H+ (R05066, EC 1.1.1.31). Catalysed by 3-hydroxyisobutyrate dehydrogenase: BUPH_00396.
* (S)-Methylmalonate semialdehyde <=> Propanoyl-CoA. (S)-Methylmalonate semialdehyde + CoA + NAD+ <=> Propanoyl-CoA + CO2 + NADH + H+ (R00935, EC 1.2.1.27). Catalysed by malonate-semialdehyde dehydrogenase (acetylating) / methylmalonate-semialdehyde dehydrogenase: BUPH_00397, BUPH_03860, BUPH_05743.
* (S)-Methylmalonate semialdehyde <=> Methylmalonate. (S)-Methylmalonate semialdehyde + NAD+ + H2O <=> Methylmalonate + NADH + H+ (R03869, EC 1.2.1.3). Catalysed by aldehyde dehydrogenase (NAD+): BUPH_01212, BUPH_01984, BUPH_02090, BUPH_02469, BUPH_02682, BUPH_04480, BUPH_04506, BUPH_04697, BUPH_05335, BUPH_05837, BUPH_05890, BUPH_05936.
* (S)-Methylmalonate semialdehyde <=> L-3-Aminoisobutanoate. L-Alanine + (S)-Methylmalonate semialdehyde <=> Pyruvate + L-3-Aminoisobutanoate (R04187, EC 2.6.1.18). Catalysed by beta-alanine--pyruvate transaminase: BUPH_00860.
* Phosphatidylcholine <=> Phosphatidate. Phosphatidylcholine + H2O <=> Phosphatidate + Choline (R01310, EC 3.1.4.4). Catalysed by phospholipase D1/2: BUPH_00174.
* (9Z,12Z,15Z)-Octadecatrienoic acid <=> Phosphatidylcholine. Phosphatidylcholine + H2O <=> 2-Acyl-sn-glycero-3-phosphocholine + (9Z,12Z,15Z)-Octadecatrienoic acid (R07860, EC 3.1.1.32). Catalysed by cGAMP-activated phospholipase: BUPH_08356.
* D-Phenylalanine <=> Phenylpyruvate. D-Phenylalanine + H2O + Quinone <=> Phenylpyruvate + Ammonia + Hydroquinone (R01374, EC 1.4.5.1). Catalysed by D-amino-acid dehydrogenase: BUPH_00195, BUPH_03184, BUPH_06319, BUPH_08493.
* Phenylpyruvate <=> 2-Hydroxyphenylacetate. Phenylpyruvate + Oxygen <=> 2-Hydroxyphenylacetate + CO2 (R01372, EC 1.13.11.27). Catalysed by 4-hydroxyphenylpyruvate dioxygenase: BUPH_01609, BUPH_03663.
* D-Phenylalanine <=> Phenylpyruvate. D-Phenylalanine + 2-Oxoglutarate <=> Phenylpyruvate + D-Glutamate (R01582, EC 2.6.1.21). Catalysed by D-alanine transaminase: BUPH_04125.
* 2-Phenylacetamide <=> Phenylacetic acid. 2-Phenylacetamide + H2O <=> Phenylacetic acid + Ammonia (R02540, EC 3.5.1.4). Catalysed by amidase: BUPH_00752, BUPH_04023.
* Phenylacetic acid <=> Phenylacetaldehyde. Phenylacetaldehyde + NAD+ + H2O <=> Phenylacetic acid + NADH + H+ (R02536, EC 1.2.1.39). Catalysed by phenylacetaldehyde dehydrogenase: BUPH_05343.
* Benzene-1,2,4-triol <=> 2-Maleylacetate. Benzene-1,2,4-triol + Oxygen <=> 2-Maleylacetate (R03891, EC 1.13.11.37). Catalysed by hydroxyquinol 1,2-dioxygenase: BUPH_02467, BUPH_06038.
* Benzene-1,2,4-triol <=> 3-Hydroxy-cis,cis-muconate. Benzene-1,2,4-triol + Oxygen <=> 3-Hydroxy-cis,cis-muconate (R04061, EC 1.13.11.37). Catalysed by hydroxyquinol 1,2-dioxygenase: BUPH_02467, BUPH_06038.
* 2,5-Dihydroxybenzoate <=> Maleylpyruvate. 2,5-Dihydroxybenzoate + Oxygen <=> Maleylpyruvate (R02656, EC 1.13.11.4). Catalysed by gentisate 1,2-dioxygenase: BUPH_04469, BUPH_06581.
* 3-Fumarylpyruvate <=> Fumarate + Pyruvate. 3-Fumarylpyruvate + H2O <=> Fumarate + Pyruvate (R01085, EC 3.7.1.20). Catalysed by fumarylpyruvate hydrolase: BUPH_04189, BUPH_04470.
* 4-Hydroxyphenylacetaldehyde <=> 4-Hydroxyphenylacetate. 4-Hydroxyphenylacetaldehyde + NAD+ + H2O <=> 4-Hydroxyphenylacetate + NADH + H+ (R02695, EC 1.2.1.39). Catalysed by phenylacetaldehyde dehydrogenase: BUPH_05343.
* Feruloyl-CoA <=> 4-Hydroxy-3-methoxyphenyl-beta-hydroxypropanoyl-CoA. Feruloyl-CoA + H2O <=> 4-Hydroxy-3-methoxyphenyl-beta-hydroxypropanoyl-CoA (R05772, EC 4.1.2.61). Catalysed by feruloyl-CoA hydratase/lyase: BUPH_00501.
* 4-Hydroxy-3-methoxyphenyl-beta-hydroxypropanoyl-CoA <=> 4-Hydroxy-3-methoxy-benzaldehyde. 4-Hydroxy-3-methoxyphenyl-beta-hydroxypropanoyl-CoA <=> 4-Hydroxy-3-methoxy-benzaldehyde + Acetyl-CoA (R05773, EC 4.1.2.61). Catalysed by feruloyl-CoA hydratase/lyase: BUPH_00501.
* 4-Hydroxy-3-methoxy-benzaldehyde <=> Vanillate. 4-Hydroxy-3-methoxy-benzaldehyde + NAD+ + H2O <=> Vanillate + NADH + H+ (R05699, EC 1.2.1.67). Catalysed by vanillin dehydrogenase: BUPH_00502.
* Ferulate <=> Feruloyl-CoA. Ferulate + CoA + ATP <=> Feruloyl-CoA + Products of ATP breakdown (R05744, EC 6.2.1.34). Catalysed by trans-feruloyl-CoA synthase: BUPH_00503.
* Itaconate <=> Itaconyl-CoA. ATP + Itaconate + CoA <=> ADP + Orthophosphate + Itaconyl-CoA (R02404, EC 6.2.1.5). Catalysed by succinyl-CoA synthetase alpha subunit: BUPH_03466; succinyl-CoA synthetase beta subunit: BUPH_03467.
* 2-Aminomuconate <=> gamma-Oxalocrotonate. 2-Aminomuconate + H2O <=> gamma-Oxalocrotonate + Ammonia (R03887, EC 3.5.99.5). Catalysed by 2-aminomuconate deaminase: BUPH_00405.
* Glycerone phosphate <=> Methylglyoxal. Glycerone phosphate <=> Methylglyoxal + Orthophosphate (R01016, EC 4.2.3.3). Catalysed by methylglyoxal synthase: BUPH_05198.
* 2-Deoxy-5-keto-D-gluconic acid 6-phosphate <=> 2-Deoxy-5-keto-D-gluconic acid. 2-Deoxy-5-keto-D-gluconic acid + ATP <=> 2-Deoxy-5-keto-D-gluconic acid 6-phosphate + ADP (R05661, EC 2.7.1.92). Catalysed by 5-dehydro-2-deoxygluconokinase: BUPH_03031.
* D-Ribulose 5-phosphate <=> D-Ribulose. ATP + D-Ribulose <=> ADP + D-Ribulose 5-phosphate (R01526, EC 2.7.1.16). Catalysed by ribulokinase: BUPH_03409.
* GTP <=> Guanosine 3'-diphosphate 5'-triphosphate. ATP + GTP <=> AMP + Guanosine 3'-diphosphate 5'-triphosphate (R00429, EC 2.7.6.5). Catalysed by GTP pyrophosphokinase: BUPH_02991; GTP diphosphokinase / guanosine-3',5'-bis(diphosphate) 3'-diphosphatase: BUPH_03280.
* Guanosine 3'-diphosphate 5'-triphosphate <=> Guanosine 3',5'-bis(diphosphate). Guanosine 3'-diphosphate 5'-triphosphate + H2O <=> Guanosine 3',5'-bis(diphosphate) + Orthophosphate (R03409, EC 3.6.1.11, 3.6.1.40). Catalysed by exopolyphosphatase / guanosine-5'-triphosphate,3'-diphosphate pyrophosphatase: BUPH_03065.
* Guanosine 3',5'-bis(diphosphate) <=> GDP. Guanosine 3',5'-bis(diphosphate) + H2O <=> GDP + Diphosphate (R00336, EC 3.1.7.2). Catalysed by GTP diphosphokinase / guanosine-3',5'-bis(diphosphate) 3'-diphosphatase: BUPH_03280.
* GDP <=> GTP. GTP + Pyruvate <=> GDP + Phosphoenolpyruvate (R00430, EC 2.7.1.40). Catalysed by pyruvate kinase: BUPH_03452, BUPH_06434.
* Guanosine <=> Guanine. Guanosine + H2O <=> Guanine + D-Ribose (R01677, EC 3.2.2.1). Catalysed by purine nucleosidase: BUPH_06110.
* Guanine <=> GMP. GMP + Diphosphate <=> Guanine + 5-Phospho-alpha-D-ribose 1-diphosphate (R01229, EC 2.4.2.8). Catalysed by hypoxanthine phosphoribosyltransferase: BUPH_03609.
* Xanthosine <=> Xanthine. Xanthosine + H2O <=> Xanthine + D-Ribose (R02143, EC 3.2.2.1). Catalysed by purine nucleosidase: BUPH_06110.
* Xanthine <=> Xanthosine 5'-phosphate. Xanthosine 5'-phosphate + Diphosphate <=> Xanthine + 5-Phospho-alpha-D-ribose 1-diphosphate (R02142, EC 2.4.2.8). Catalysed by hypoxanthine phosphoribosyltransferase: BUPH_03609.
* Xanthosine 5'-phosphate <=> Xanthosine. Xanthosine 5'-phosphate + H2O <=> Xanthosine + Orthophosphate (R02719, EC 3.1.3.5). Catalysed by 5'-nucleotidase: BUPH_04246; 5'/3'-nucleotidase: BUPH_02272.
* Xanthosine <=> Xanthine. Xanthosine + Orthophosphate <=> Xanthine + alpha-D-Ribose 1-phosphate (R02297, EC 2.4.2.1). Catalysed by purine/pyrimidine-nucleoside phosphorylase: BUPH_01538.
* dGTP <=> dGMP. dGTP + H2O <=> dGMP + Diphosphate (R01855, EC 3.6.1.-). Catalysed by XTP/dITP diphosphohydrolase: BUPH_03284.
* dGTP <=> Deoxyguanosine. dGTP + H2O <=> Deoxyguanosine + Triphosphate (R01856, EC 3.1.5.1). Catalysed by dGTPase: BUPH_06325.
* Deoxyguanosine <=> dGMP. dGMP + H2O <=> Deoxyguanosine + Orthophosphate (R01968, EC 3.1.3.5). Catalysed by 5'-nucleotidase: BUPH_04246; 5'/3'-nucleotidase: BUPH_02272.
* Dihydrofolate <=> Folate. Dihydrofolate + NAD+ <=> Folate + NADH + H+ (R02235, EC 1.5.1.3). Catalysed by dihydrofolate reductase: BUPH_03166.
* Folate <=> Tetrahydrofolate. Tetrahydrofolate + 2 NAD+ <=> Folate + 2 NADH + 2 H+ (R00937, EC 1.5.1.3). Catalysed by dihydrofolate reductase: BUPH_03166.
* Tetrahydrofolate <=> 10-Formyltetrahydrofolate. 10-Formyltetrahydrofolate + H2O <=> Formate + Tetrahydrofolate (R00944, EC 3.5.1.10). Catalysed by formyltetrahydrofolate deformylase: BUPH_00039, BUPH_04219.
* Folinic acid <=> 5,10-Methenyltetrahydrofolate. ATP + Folinic acid + H+ <=> ADP + Orthophosphate + 5,10-Methenyltetrahydrofolate (R02301, EC 6.3.3.2). Catalysed by 5-formyltetrahydrofolate cyclo-ligase: BUPH_03695.
* Tetrahydrofolate <=> 10-Formyltetrahydrofolate. L-Methionyl-tRNA + 10-Formyltetrahydrofolate <=> Tetrahydrofolate + N-Formylmethionyl-tRNA (R03940, EC 2.1.2.9). Catalysed by methionyl-tRNA formyltransferase: BUPH_02309, BUPH_03957.
* Tetrahydrofolate <=> 5,10-Methenyltetrahydrofolate. 5'-Phosphoribosylglycinamide + 5,10-Methenyltetrahydrofolate + H2O <=> 5'-Phosphoribosyl-N-formylglycinamide + Tetrahydrofolate (R04326, EC 2.1.2.2). Catalysed by phosphoribosylglycinamide formyltransferase 1: BUPH_03340.
* Folate <=> Tetrahydrofolate. Tetrahydrofolate + 2 NADP+ <=> Folate + 2 NADPH + 2 H+ (R00940, EC 1.5.1.3). Catalysed by dihydrofolate reductase: BUPH_03166.
* Dihydrofolate <=> Folate. Dihydrofolate + NADP+ <=> Folate + NADPH + H+ (R02236, EC 1.5.1.3). Catalysed by dihydrofolate reductase: BUPH_03166.

The pathway described above: Metabolic pathways - Paraburkholderia phenoliruptrix
KEGG pathway bpx01100
